Lactobacillus crispatus strain PSS7772C (Tjmoutinho/Lactobacillus): Nicotinate and nicotinamide metabolism
Organism: Lactobacillus crispatus
8 reactions and 7 genes.
The model file names no subsystems; reactions are grouped by the subsystem or pathway that their identifiers have in BiGG, VMH, KEGG or MetaCyc, so a group may be only a fragment of its pathway.

- H2O + Nicotinamide → NH3 + Niacin in the cytosol. Nicotinamide amidohydrolase (EC 3.5.1.19, 3.5.1.4), encoded by 47770__SBML_DOT$SBML_DOT__peg_._1344.
- PPi + Nicotinate ribonucleotide ⇌ PRPP + Niacin in the cytosol. Nicotinate D-ribonucleotide:diphosphate phosphoribosyltransferase (EC 2.4.2.11), encoded by 47770__SBML_DOT$SBML_DOT__peg_._2551.
- H+ + PRPP + Quinolinate → CO2 + PPi + Nicotinate ribonucleotide in the cytosol. Nicotinate-nucleotide:pyrophosphate phosphoribosyltransferase (carboxylating) (EC 2.4.2.19), encoded by 47770__SBML_DOT$SBML_DOT__peg_._1331.
- ATP + Nicotinate ribonucleotide ⇌ PPi + Deamido-NAD in the cytosol. ATP:nicotinamide-nucleotide adenylyltransferase (EC 2.7.7.1, 2.7.7.18), encoded by 47770__SBML_DOT$SBML_DOT__peg_._2179 or 47770__SBML_DOT$SBML_DOT__peg_._2179.
- ATP + NH3 + Deamido-NAD → NAD + PPi + AMP + 2 H+ in the cytosol. deamido-NAD+:ammonia ligase (AMP-forming) (EC 6.3.1.5, 6.3.5.1), encoded by 47770__SBML_DOT$SBML_DOT__peg_._2550.
- ATP + N-Ribosylnicotinamide ⇌ ADP + H+ + Nicotinamide ribonucleotide in the cytosol. ATP:N-ribosylnicotinamide 5'-phosphotransferase (EC 2.7.1.22), encoded by 47770__SBML_DOT$SBML_DOT__peg_._918.
- ATP + Nicotinamide ribonucleotide ⇌ NAD + PPi in the cytosol. ATP:nicotinamide-nucleotide adenylyltransferase (EC 2.7.7.1, 2.7.7.18), encoded by 47770__SBML_DOT$SBML_DOT__peg_._2179.
- ATP + NAD ⇌ NADP + ADP + H+ in the cytosol. ATP:NAD+ 2'-phosphotransferase (EC 2.7.1.23), encoded by 47770__SBML_DOT$SBML_DOT__peg_._183.